Fischerella-sp-NIES-3754 (paromita98/RECONSTRUCTION-OF-GENOME-SCALE-METABOLIC-MODEL): beta-alanine degradation I
Organism: an organism or community that the file does not name
4 reactions and 3 genes.

reaction | equation | compartment | EC | gene rule | PMID
beta-alanine:2-oxoglutarate aminotransferase | 2-Oxoglutarate + beta-Alanine <=> L-Glutamate + 3-Oxopropanoate | cytosol | 2.6.1.120 | NZ_AP017305_1_2842600_2843820 | -
3-Oxopropanoate:NAD+ oxidoreductase (decarboxylating, CoA-acetylating) | NAD + CoA + 3-Oxopropanoate => CO2 + NADH + Acetyl-CoA | cytosol | 1.2.1.18 | NZ_AP017305_1_2874673_2876103 or NZ_AP017305_1_5583304_5581871 | -
3-Oxopropanoate:NADP+ oxidoreductase (decarboxylating, CoA-acetylating) | NADP + CoA + 3-Oxopropanoate => CO2 + NADPH + Acetyl-CoA | cytosol | 1.2.1.18 | NZ_AP017305_1_2874673_2876103 or NZ_AP017305_1_5583304_5581871 | -
3-oxopropanoate:NADP+ oxidoreductase (CoA-malonylating) | NADP + CoA + 3-Oxopropanoate <=> H+ + NADPH + Malonyl-CoA | cytosol | 1.2.1.18 | NZ_AP017305_1_2874673_2876103 or NZ_AP017305_1_5583304_5581871 | -

Genes: NZ_AP017305_1_2874673_2876103, NZ_AP017305_1_5583304_5581871, NZ_AP017305_1_2842600_2843820